One subsystem of AGORA2 Escherichia coli KTE197, a genome-scale metabolic model of Escherichia coli KTE197, version 2.01: 29 reactions and 32 genes.

reaction | equation | compartment | EC | gene rule | PMID
4-amino-4-deoxychorismate synthase | chorismate + L-glutamine → 4-amino-4-deoxychorismate + L-glutamate | cytosol | 2.6.1.85 | 1181743.3.2511_22.peg or 1181743.3.4110_21.peg | -
4-aminobenzoate synthase | 4-amino-4-deoxychorismate → 4-Aminobenzoate + H+ + Pyruvate | cytosol | 4.1.3.38 | 1181743.3.1812.peg | -
dihydropteroate synthase | 2-Amino-4-hydroxy-6-hydroxymethyl-7,8-dihydropteridine + 4-Aminobenzoate → Dihydropteroate + H2O | cytosol | 2.5.1.15 | (WP_000764731.1 or A155_RS02890) or WP_000445231.1 | -
dihydrofolate synthase | ATP + Dihydropteroate + L-glutamate → ADP + 7,8-Dihydrofolate + H+ + phosphate | cytosol | 6.3.2.12 | 1181743.3.3069_11_19.peg | -
dihydrofolate reductase | 7,8-Dihydrofolate + NADP+ ⇌ Folate + NADPH | cytosol | 1.5.1.3 | A155_RS10500 or (WP_000624375.1 or A155_RS18045) | -
Dihydrofolate Reductase | 7,8-Dihydrofolate + H+ + NADPH ⇌ NADP+ + 5,6,7,8-Tetrahydrofolate | cytosol | 1.5.1.3 | 1181743.3.721_12.peg | -
5-Formyltetrahydrofolate:L-glutamate N-formiminotransferase | 5-formyltetrahydrofolate(2-) + L-glutamate ⇌ H+ + N-Formyl-L-glutamate + 5,6,7,8-Tetrahydrofolate | cytosol | - | A155_RS02390 or WP_000004473.1 | -
TetrahydrofolateL-glutamate gamma-ligase (ADP-forming) | ATP + L-glutamate + 5,6,7,8-Tetrahydrofolate → ADP + H+ + phosphate + Tetrahydrofolyl-[Glu](2) | cytosol | 6.3.2.17 | 1181743.3.3069_11_19.peg | -
Glutamate formiminotransferase (EC 2.1.2.5) @ Glutamate formyltransferase | 5-Formiminotetrahydrofolate + L-glutamate ⇌ N-Formimidoyl-L-glutamate + H+ + 5,6,7,8-Tetrahydrofolate | cytosol | 2.1.2.5 | WP_000004473.1 or A155_RS02390 | -
Glycine Cleavage System | Glycine + NAD+ + 5,6,7,8-Tetrahydrofolate → CO2 + 5,10-Methylenetetrahydrofolate + NADH + Ammonium | cytosol | 2.1.2.10 | A155_RS06170 or WP_001028612.1 | -
methylenetetrahydrofolate reductase NADPH2 | 5-Methyltetrahydrofolate + NADP+ ⇌ 2 H+ + 5,10-Methylenetetrahydrofolate + NADPH | cytosol | 1.5.1.20 | A155_RS20590 or WP_000007523.1 | -
Methylenetetrahydrofolate Dehydrogenase (NADP) | 5,10-Methylenetetrahydrofolate + NADP+ ⇌ 5,10-Methenyltetrahydrofolate + NADPH | cytosol | 1.5.1.5 | A155_RS15550 and A155_RS15550 | -
aminomethyltransferase | 5-formyltetrahydrofolate(2-) + H+ ⇌ H2O + 5,10-Methenyltetrahydrofolate | cytosol | - | A155_RS06170 or WP_001028612.1 | -
Methenyltetrahydrofolate Cyclohydrolase | H2O + 5,10-Methenyltetrahydrofolate ⇌ 10-Formyltetrahydrofolate + H+ | cytosol | 3.5.4.9 | A155_RS15550 and A155_RS15550 | -
Folylpolyglutamate Synthetase (10Fthf) | 10-Formyltetrahydrofolate + ATP + 4 L-glutamate → 10-formyltetrahydrofolate-[Glu](5) + ADP + 3 H2O + H+ + phosphate | cytosol | 6.3.2.17 | A155_RS06955 and A155_RS06955 | -
formyltetrahydrofolate deformylase | 10-Formyltetrahydrofolate + H2O → Formate + H+ + 5,6,7,8-Tetrahydrofolate | cytosol | 3.5.1.10 | WP_000555857.1 or A155_RS12280 | -
rxn03005 | N2-Formyl-N1-(5-phospho-D-ribosyl)glycinamide + 2 H+ + 5,6,7,8-Tetrahydrofolate ⇌ N1-(5-Phospho-D-ribosyl)glycinamide + H2O + 5,10-Methenyltetrahydrofolate | cytosol | - | A155_RS06170 or WP_001028612.1 | -
dihydropteroate synthase | 2-Amino-4-hydroxy-6-hydroxymethyl-7,8-dihydropteridine diphosphate + 4-Aminobenzoate → Dihydropteroate + Diphosphate | cytosol | 2.5.1.15 | 1181743.3.3933.peg | -
alkaline phosphatase (Dihydroneopterin) | 7,8-dihydroneopterin 3-triphosphate(4-) + 3 H2O → Dihydroneopterin + 2 H+ + 3 phosphate | cytosol | 3.1.3.1 | WP_000814403.1 or A155_RS16260 | -
dihydroneopterin aldolase | Dihydroneopterin → 2-Amino-4-hydroxy-6-hydroxymethyl-7,8-dihydropteridine + glycolaldehyde | cytosol | 4.1.2.25 | 1181743.3.3809_7.peg | -
2-amino-4-hydroxy-6-hydroxymethyldihydropteridine diphosphokinase | 2-Amino-4-hydroxy-6-hydroxymethyl-7,8-dihydropteridine + ATP → 2-Amino-4-hydroxy-6-hydroxymethyl-7,8-dihydropteridine diphosphate + AMP + H+ | cytosol | 2.7.6.3 | 1181743.3.817.peg | -
Meso-diaminopimelate D-dehydrogenase | meso-2,6-Diaminoheptanedioate + H2O + NADP+ ⇌ H+ + L-2-Amino-6-oxopimelate + NADPH + Ammonium | cytosol | 1.4.1.16 | 1181743.3.3558.peg | -
Dihydroneopterin triphosphate pyrophosphatase | 7,8-dihydroneopterin 3-triphosphate(4-) + H2O → Dihydroneopterin monophosphate + H+ + Diphosphate | cytosol | 3.6.1.- | - | -
Dihydroneopterin monophosphate dephosphorylase | Dihydroneopterin monophosphate + H2O → Dihydroneopterin + phosphate | cytosol | 3.6.1.- | - | -
5-Formethyltetrahydrofolate Cyclo-Ligase | 5-formyltetrahydrofolate(2-) + ATP → ADP + 5,10-Methenyltetrahydrofolate + phosphate | cytosol | 6.3.3.2 | A155_RS04270 or WP_000192748.1 | -
GTP 7, 8-8, 9-Dihydrolase | GTP + H2O → Formamidopyrimidine nucleoside triphosphate | cytosol | 3.5.4.16 | A155_RS07765 or (A155_RS00445 or WP_001065718.1) | -
Formamidopyrimidine Nucleoside Triphosphate 7, 8-8, 9-Dihydrolase | Formamidopyrimidine nucleoside triphosphate + H2O → 2,5-Diaminopyrimidine nucleoside triphosphate + Formate + H+ | cytosol | 3.5.4.16 | A155_RS07765 or (A155_RS00445 or WP_001065718.1) | -
GTP 7, 8-8, 9-Dihydrolase | 2,5-Diaminopyrimidine nucleoside triphosphate → 2,5-Diamino-6-(5-triphosphoryl-3,4-trihydroxy-2-oxopentyl)- amino-4-oxopyrimidine | cytosol | 3.5.4.16 | A155_RS07765 or (A155_RS00445 or WP_001065718.1) | -
2-Amino-4-Hydroxy-6- (Erythro-1, 2, 3-Trihydroxypropyl) Dihydropteridine Triphosphate 7, 8-8, 9-Dihydrolase | 7,8-dihydroneopterin 3-triphosphate(4-) + H2O → 2,5-Diamino-6-(5-triphosphoryl-3,4-trihydroxy-2-oxopentyl)- amino-4-oxopyrimidine | cytosol | 3.5.4.16 | A155_RS07765 or (WP_001065718.1 or A155_RS00445) | -

Genes: A155_RS02390, WP_000004473.1, 1181743.3.1812.peg, 1181743.3.2511_22.peg, 1181743.3.4110_21.peg, WP_000814403.1, A155_RS16260, 1181743.3.3558.peg, A155_RS10500, WP_000624375.1, A155_RS18045, 1181743.3.721_12.peg, 1181743.3.3069_11_19.peg, 1181743.3.3809_7.peg, WP_000764731.1, A155_RS02890, WP_000445231.1, 1181743.3.3933.peg, A155_RS06170, WP_001028612.1, A155_RS06955, A155_RS04270, WP_000192748.1, WP_000555857.1, A155_RS12280, 1181743.3.817.peg, A155_RS20590, WP_000007523.1, A155_RS15550, A155_RS07765, A155_RS00445, WP_001065718.1

Subsystem: Folate metabolism